Thiamine metabolism in Saccharomyces cerevisiae S288C
Subsystem of The Consensus Genome-Scale Metabolic Model of Yeast (hongzhonglu/digital_cell_course), a genome-scale metabolic model of Saccharomyces cerevisiae S288C. It holds 10 reactions and 6 genes.

reaction | equation | compartment | EC | gene rule | PMID
r_1034: thiamine diphosphokinase | ATP + thiamine -> AMP + H+ + TDP | cytoplasm | 2.7.6.2 | THI80 | -
r_1035: thiamine-diphosphate kinase | ATP + TDP -> ADP + thiamine(1+) triphosphate(4-) | cytoplasm | 2.7.6.2 | THI80 | -
r_1603: 4-amino-5-hydroxymethyl-2-methylpyrimidine synthetase | 5'-phosphoribosyl-5-aminoimidazole -> 4-amino-5-hydroxymethyl-2-methylpyrimidine + glycolaldehyde + H+ + phosphate | cytoplasm | - | THI5 | -
r_0561: hydroxymethylpyrimidine kinase (ATP) | 4-amino-5-hydroxymethyl-2-methylpyrimidine + ATP -> 4-amino-2-methyl-5-phosphomethylpyrimidine + ADP + H+ | cytoplasm | 2.7.1.49, 2.7.4.7 | THI20 or THI21 or THI22 | -
r_0903: phosphomethylpyrimidine kinase | 4-amino-2-methyl-5-phosphomethylpyrimidine + ATP -> 4-amino-2-methyl-5-diphosphomethylpyrimidine + ADP | cytoplasm | 2.7.1.49, 2.7.4.7 | THI20 or THI21 or THI22 | 10383756
r_1036: thiamine-phosphate diphosphorylase | 4-amino-2-methyl-5-diphosphomethylpyrimidine + 4-methyl-5-(2-phosphonooxyethyl)thiazole + H+ -> diphosphate + TMP | cytoplasm | 2.5.1.3, 2.7.1.50 | THI6 | -
r_2069: thiamine-phosphate kinase | ATP + TMP -> ADP + TDP | cytoplasm | - | - | -
r_2065: thiaminase | H2O + thiamine -> 4-amino-5-hydroxymethyl-2-methylpyrimidine + 5-(2-hydroxyethyl)-4-methylthiazole + H+ | cytoplasm | - | - | -
r_2070: thiazole phosphate synthesis (ribose 5-phosphate) | H+ + L-cysteine + L-glycine + O-acetyl-L-homoserine + ribose-5-phosphate -> 4-methyl-5-(2-phosphonooxyethyl)thiazole + acetate + ammonium + carbon dioxide + gamma-aminobutyrate + 3 H2O + pyruvate | cytoplasm | - | - | -
r_2071: thiazole phosphate synthesis (xylulose 5-phosphate) | D-xylulose 5-phosphate + H+ + L-cysteine + L-glycine + O-acetyl-L-homoserine -> 4-methyl-5-(2-phosphonooxyethyl)thiazole + acetate + ammonium + carbon dioxide + gamma-aminobutyrate + 3 H2O + pyruvate | cytoplasm | - | - | -